A KEGG organism pathway
Organism: Brevibacillus sp. NSP2.1 (Prokaryotes > Bacteria > Bacilli > Brevibacillus)
The steps and any description are KEGG's general ones. This genome's genes are matched to them by orthology.
Only part of this genome's gene assignments is listed here.

Reactions:
Propanoyl-CoA <=> Propenoyl-CoA. Electron-transferring flavoprotein + Propanoyl-CoA <=> Reduced electron-transferring flavoprotein + Propenoyl-CoA (R04432, EC 1.3.8.1). Catalysed by butyryl-CoA dehydrogenase: M655_002450.
Propenoyl-CoA <=> 3-Hydroxypropionyl-CoA. 3-Hydroxypropionyl-CoA <=> Propenoyl-CoA + H2O (R03045, EC 4.2.1.17). Catalysed by enoyl-CoA hydratase: M655_004430.
3-Oxopropanoate => Acetyl-CoA. 3-Oxopropanoate + CoA + NAD+ <=> Acetyl-CoA + CO2 + NADH + H+ (R00705, EC 1.2.1.18, 1.2.1.27). Catalysed by malonate-semialdehyde dehydrogenase (acetylating) / methylmalonate-semialdehyde dehydrogenase: M655_018030.
3-Oxopropanoate => Acetyl-CoA. 3-Oxopropanoate + CoA + NADP+ <=> Acetyl-CoA + CO2 + NADPH + H+ (R00706, EC 1.2.1.18). Catalysed by malonate-semialdehyde dehydrogenase (acetylating) / methylmalonate-semialdehyde dehydrogenase: M655_018030.
beta-Alanine <=> 3-Oxopropanoate. beta-Alanine + 2-Oxoglutarate <=> 3-Oxopropanoate + L-Glutamate (R00908, EC 2.6.1.19). Catalysed by 4-aminobutyrate aminotransferase / (S)-3-amino-2-methylpropionate transaminase / 5-aminovalerate transaminase: gabT (M655_001195).
5,6-Dihydrouracil <=> Uracil. 5,6-Dihydrouracil + NAD+ <=> Uracil + NADH + H+ (R00977, EC 1.3.1.1). Catalysed by dihydropyrimidine dehydrogenase (NAD+) subunit PreA: preA (M655_012605).
5,6-Dihydrouracil <=> 3-Ureidopropionate. 5,6-Dihydrouracil + H2O <=> 3-Ureidopropionate (R02269, EC 3.5.2.2). Catalysed by dihydropyrimidinase: hydA (M655_012610).
3-Aminopropanal => beta-Alanine. 3-Aminopropanal + NAD+ + H2O <=> beta-Alanine + NADH + H+ (R00904, EC 1.2.1.3). Catalysed by aldehyde dehydrogenase (NAD+): M655_023640.
4-Aminobutyraldehyde => 4-Aminobutanoate. 4-Aminobutyraldehyde + NAD+ + H2O <=> 4-Aminobutanoate + NADH + H+ (R02549, EC 1.2.1.3). Catalysed by aldehyde dehydrogenase (NAD+): M655_023640.

The pathway described above: beta-Alanine metabolism - Brevibacillus sp. NSP2.1
KEGG pathway brep00410
Class: Metabolism > Metabolism of other amino acids

Modules complete in this genome:
Pyrimidine degradation, uracil => beta-alanine, thymine => 3-aminoisobutanoate (M00046)
